Glycine, serine and threonine metabolism in Liquorilactobacillus satsumensis DSM 16230 = JCM 12392
Subsystem of Lactobacillus satsumensis DSM 16230 = JCM 12392 (Tjmoutinho/Lactobacillus), a genome-scale metabolic model of Liquorilactobacillus satsumensis DSM 16230 = JCM 12392. It holds 20 reactions and 41 genes.
The model file names no subsystems; reactions are grouped by the subsystem or pathway that their identifiers have in BiGG, VMH, KEGG or MetaCyc, so a group may be only a fragment of its pathway.

1. ATP:L-aspartate 4-phosphotransferase, EC 2.7.2.4
   ATP + L-Aspartate <-> ADP + 4-Phospho-L-aspartate  (cytosol)
   Genes: 1423801_._3_._peg_._2285

2. L-Aspartate-4-semialdehyde:NADP+ oxidoreductase (phosphorylating), EC 1.2.1.11
   NADPH + H+ + 4-Phospho-L-aspartate -> NADP + Phosphate + L-Aspartate4-semialdehyde  (cytosol)
   Genes: (1423801_._3_._peg_._3349 or 1423801_._3_._peg_._3350 or 1423801_._3_._peg_._495) or (1423801_._3_._peg_._3349 or 1423801_._3_._peg_._3350 or 1423801_._3_._peg_._495)

3. L-Homoserine:NAD+ oxidoreductase, EC 1.1.1.3
   NAD + L-Homoserine <-> NADH + H+ + L-Aspartate4-semialdehyde  (cytosol)
   Genes: (1423801_._3_._peg_._85 or 1423801_._3_._peg_._86) or (1423801_._3_._peg_._85 or 1423801_._3_._peg_._86)

4. L-Homoserine:NADP+ oxidoreductase, EC 1.1.1.3
   NADP + L-Homoserine <-> NADPH + H+ + L-Aspartate4-semialdehyde  (cytosol)
   Genes: (1423801_._3_._peg_._85 or 1423801_._3_._peg_._86) or (1423801_._3_._peg_._85 or 1423801_._3_._peg_._86)

5. ATP:(R)-glycerate 3-phosphotransferase, EC 2.7.1.31
   ATP + Glycerate <-> ADP + H+ + 3-Phosphoglycerate  (cytosol)
   Genes: 1423801_._3_._peg_._847 or 1423801_._3_._peg_._2056

6. 3-Phospho-D-glycerate:NAD+ 2-oxidoreductase, EC 1.1.1.95
   NAD + 3-Phosphoglycerate <-> NADH + H+ + 3-Phosphonooxypyruvate  (cytosol)
   Genes: 1423801_._3_._peg_._2208 or 1423801_._3_._peg_._3263 or 1423801_._3_._peg_._3286 or 1423801_._3_._peg_._3287

7. 3-Phosphoserine:2-oxoglutarate aminotransferase, EC 2.6.1.52
   2-Oxoglutarate + phosphoserine <-> L-Glutamate + 3-Phosphonooxypyruvate  (cytosol)
   Genes: 1423801_._3_._peg_._3288 or 1423801_._3_._peg_._3289 or 1423801_._3_._peg_._3290

8. ATP:L-homoserine O-phosphotransferase, EC 2.7.1.39
   ATP + L-Homoserine <-> ADP + H+ + O-Phospho-L-homoserine  (cytosol)
   Genes: 1423801_._3_._peg_._88

9. O-phospho-L-homoserine phosphate-lyase (adding water;L-threonine-forming), EC 4.2.3.1, 4.2.99.2
   H2O + O-Phospho-L-homoserine -> Phosphate + L-Threonine  (cytosol)
   Genes: 1423801_._3_._peg_._83 or 1423801_._3_._peg_._84

10. L-threonine ammonia-lyase (2-oxobutanoate-forming), EC 4.3.1.19
   L-Threonine -> NH3 + 2-Oxobutyrate  (cytosol)
   Genes: 1423801_._3_._peg_._71

11. L-Arginine:glycine amidinotransferase, EC 2.1.4.1
   Glycine + L-Arginine <-> Ornithine + Glycocyamine  (cytosol)
   Genes: 1423801_._3_._peg_._2345 or 1423801_._3_._peg_._2346 or 1423801_._3_._peg_._2383

12. rxn12191, EC 1.1.1.-, 1.1.1.1
   NADP + Choline <-> NADPH + H+ + Betaine aldehyde  (cytosol)
   Genes: 1423801_._3_._peg_._217 or 1423801_._3_._peg_._218 or 1423801_._3_._peg_._2566 or 1423801_._3_._peg_._2567 or 1423801_._3_._peg_._2568

13. choline dehydrogenase, EC 1.1.1.1
   NAD + Choline <-> NADH + H+ + Betaine aldehyde  (cytosol)
   Genes: 1423801_._3_._peg_._217 or 1423801_._3_._peg_._218 or 1423801_._3_._peg_._2566 or 1423801_._3_._peg_._2567 or 1423801_._3_._peg_._2568

14. L-cystathionine cysteine-lyase (deaminating; 2-oxobutanoate-forming), EC 4.4.1.1
   H2O + Cystathionine -> NH3 + L-Cysteine + 2-Oxobutyrate  (cytosol)
   Genes: 1423801_._3_._peg_._1610 or 1423801_._3_._peg_._1612 or 1423801_._3_._peg_._862 or 1423801_._3_._peg_._863

15. L-serine hydro-lyase (adding hydrogen sulfide, L-cysteine-forming), EC 4.2.1.22
   L-Serine + H+ + H2S <-> H2O + L-Cysteine  (cytosol)
   Genes: 1423801_._3_._peg_._864 or 1423801_._3_._peg_._865

16. D-serine ammonia-lyase, EC 4.3.1.18
   D-Serine -> NH3 + Pyruvate  (cytosol)
   Genes: 1423801_._3_._peg_._363 or 1423801_._3_._peg_._364

17. dihydrolipoylprotein:NAD+ oxidoreductase, EC 1.8.1.4
   NAD + Dihydrolipolprotein <-> NADH + H+ + Lipoylprotein  (cytosol)
   Genes: 1423801_._3_._peg_._3474

18. 5,10-Methylenetetrahydrofolate:glycine hydroxymethyltransferase, EC 2.1.2.1
   H2O + Glycine + 5-10-Methylenetetrahydrofolate <-> L-Serine + Tetrahydrofolate  (cytosol)
   Genes: 1423801_._3_._peg_._1626 or 1423801_._3_._peg_._1627

19. L-serine hydro-lyase [adding 1-C-(indol-3-yl)glycerol 3-phosphate; L-tryptophan and glyceraldehyde-3-phosphate-forming], EC 4.2.1.20
   L-Serine + Indoleglycerol phosphate -> H2O + L-Tryptophan + Glyceraldehyde3-phosphate  (cytosol)
   Genes: 1423801_._3_._peg_._1581 or 1423801_._3_._peg_._2557

20. S-aminomethyldihydrolipoylprotein:(6S)-tetrahydrofolate aminomethyltransferase (ammonia-forming), EC 2.1.2.10
   Tetrahydrofolate + S-Aminomethyldihydrolipoylprotein -> NH3 + 5-10-Methylenetetrahydrofolate + Dihydrolipolprotein  (cytosol)
   Genes: 1423801_._3_._peg_._400

Genes: 1423801_._3_._peg_._3474, 1423801_._3_._peg_._2285, 1423801_._3_._peg_._847, 1423801_._3_._peg_._2056, 1423801_._3_._peg_._1626, 1423801_._3_._peg_._1627, 1423801_._3_._peg_._85, 1423801_._3_._peg_._86, 1423801_._3_._peg_._3349, 1423801_._3_._peg_._3350, 1423801_._3_._peg_._495, 1423801_._3_._peg_._71, 1423801_._3_._peg_._88, 1423801_._3_._peg_._2345, 1423801_._3_._peg_._2346, 1423801_._3_._peg_._2383, 1423801_._3_._peg_._217, 1423801_._3_._peg_._218, 1423801_._3_._peg_._2566, 1423801_._3_._peg_._2567, 1423801_._3_._peg_._2568, 1423801_._3_._peg_._83, 1423801_._3_._peg_._84, 1423801_._3_._peg_._864, 1423801_._3_._peg_._865, 1423801_._3_._peg_._2208, 1423801_._3_._peg_._3263, 1423801_._3_._peg_._3286, 1423801_._3_._peg_._3287, 1423801_._3_._peg_._400, 1423801_._3_._peg_._1610, 1423801_._3_._peg_._1612, 1423801_._3_._peg_._862, 1423801_._3_._peg_._863, 1423801_._3_._peg_._363, 1423801_._3_._peg_._364, 1423801_._3_._peg_._1581, 1423801_._3_._peg_._2557, 1423801_._3_._peg_._3288, 1423801_._3_._peg_._3289, 1423801_._3_._peg_._3290